A KEGG organism pathway
Organism: Luteitalea sp. TBR-22 (Prokaryotes > Bacteria > Acidobacteriota > Luteitalea) (part 6 of 7)
The steps and any description are KEGG's general ones. This genome's genes are matched to them by orthology.

Further reactions
* AMP <=> Adenosine. ATP + Adenosine <=> ADP + AMP (R00185, EC 2.7.1.20). Catalysed by adenosine kinase: TBR22_A33810.
* Adenosine <=> Adenine. Adenosine + Orthophosphate <=> Adenine + alpha-D-Ribose 1-phosphate (R01561, EC 2.4.2.1). Catalysed by purine-nucleoside phosphorylase: deoD; purine-nucleoside/S-methyl-5'-thioadenosine phosphorylase / adenosine deaminase: TBR22_A48830.
* AMP <=> Adenine. AMP + Diphosphate <=> Adenine + 5-Phospho-alpha-D-ribose 1-diphosphate (R00190, EC 2.4.2.7). Catalysed by adenine phosphoribosyltransferase: apt (TBR22_A27820).
* P1,P4-Bis(5'-adenosyl)tetraphosphate <=> ADP. ADP + ATP <=> Orthophosphate + P1,P4-Bis(5'-adenosyl)tetraphosphate (R00126, EC 2.7.7.53). Catalysed by ATP adenylyltransferase: TBR22_A34260.
* ATP <=> 3',5'-Cyclic AMP. ATP <=> 3',5'-Cyclic AMP + Diphosphate (R00089, EC 4.6.1.1). Catalysed by adenylate cyclase: TBR22_A09750, TBR22_A49580; adenylate cyclase, class 2: TBR22_A37480.
* 3',5'-Cyclic AMP <=> AMP. 3',5'-Cyclic AMP + H2O <=> AMP (R00191, EC 3.1.4.53). Catalysed by 3',5'-cyclic-AMP phosphodiesterase: TBR22_A32500.
* dATP <=> dADP. dATP + Pyruvate <=> dADP + Phosphoenolpyruvate (R01138, EC 2.7.1.40). Catalysed by pyruvate kinase: TBR22_A46860.
* dADP <=> dAMP. ATP + dAMP <=> ADP + dADP (R01547, EC 2.7.4.3). Catalysed by adenylate kinase: TBR22_A38150, adk.
* dAMP <=> Deoxyadenosine. dAMP + H2O <=> Deoxyadenosine + Orthophosphate (R02088, EC 3.1.3.5). Catalysed by 5'-nucleotidase: TBR22_A11380, TBR22_A13410; 5'/3'-nucleotidase: surE.
* Deoxyadenosine <=> Adenine. Deoxyadenosine + Orthophosphate <=> Adenine + 2-Deoxy-D-ribose 1-phosphate (R02557, EC 2.4.2.1). Catalysed by purine-nucleoside phosphorylase: deoD.
* Methanethiol <=> Dimethyl sulfide. S-Adenosyl-L-methionine + Methanethiol <=> S-Adenosyl-L-homocysteine + Dimethyl sulfide (R11546, EC 2.1.1.334). Catalysed by methanethiol S-methyltransferase: TBR22_A11690, TBR22_A21120.
* L-Methionine <=> Methanethiol. L-Methionine + H2O <=> Methanethiol + Ammonia + 2-Oxobutanoate (R00654, EC 4.4.1.11). Catalysed by methionine-gamma-lyase: TBR22_A22880.
* L-Methionine <=> L-Methionine S-oxide. L-Methionine + Thioredoxin disulfide + H2O <=> L-Methionine S-oxide + Thioredoxin (R02025, EC 1.8.4.14). Catalysed by L-methionine (R)-S-oxide reductase: TBR22_A03600.
* Cob(I)yrinate a,c diamide <=> Adenosyl cobyrinate a,c diamide. Cob(I)yrinate a,c diamide + ATP <=> Adenosyl cobyrinate a,c diamide + Triphosphate (R05220, EC 2.5.1.17). Catalysed by cob(I)alamin adenosyltransferase: TBR22_A07700.
* 1-(5'-Phosphoribosyl)-5-amino-4-imidazolecarboxamide <=> 5-Amino-4-imidazolecarboxyamide. 1-(5'-Phosphoribosyl)-5-amino-4-imidazolecarboxamide + Diphosphate <=> 5-Amino-4-imidazolecarboxyamide + 5-Phospho-alpha-D-ribose 1-diphosphate (R04378, EC 2.4.2.7). Catalysed by adenine phosphoribosyltransferase: apt.
* Hypoxanthine <=> Deoxyinosine. Deoxyinosine + Orthophosphate <=> Hypoxanthine + 2-Deoxy-D-ribose 1-phosphate (R02748, EC 2.4.2.1). Catalysed by purine-nucleoside phosphorylase: deoD.
* IMP <=> Hypoxanthine. IMP + Diphosphate <=> Hypoxanthine + 5-Phospho-alpha-D-ribose 1-diphosphate (R01132, EC 2.4.2.8). Catalysed by hypoxanthine phosphoribosyltransferase: TBR22_A23630.
* Dimethylallyl diphosphate <=> tRNA containing 6-isopentenyladenosine. Dimethylallyl diphosphate + tRNA adenine <=> Diphosphate + tRNA containing 6-isopentenyladenosine (R01122, EC 2.5.1.75). Catalysed by tRNA dimethylallyltransferase: miaA (TBR22_A33540).
* 3-Methyl-2-oxobutanoic acid <=> L-Valine. L-Valine + Pyruvate <=> 3-Methyl-2-oxobutanoic acid + L-Alanine (R01215, EC 2.6.1.66). Catalysed by alanine-synthesizing transaminase: TBR22_A52530.
* 3-Methyl-2-oxobutanoic acid <=> [Dihydrolipoyllysine-residue (2-methylpropanoyl)transferase] S-(2-methylpropanoyl)dihydrolipoyllysine. 3-Methyl-2-oxobutanoic acid + Enzyme N6-(lipoyl)lysine <=> [Dihydrolipoyllysine-residue (2-methylpropanoyl)transferase] S-(2-methylpropanoyl)dihydrolipoyllysine + CO2 (R01701, EC 1.2.4.4). Catalysed by 2-oxoisovalerate dehydrogenase E1 component: TBR22_A49150.
* 2-Oxobutanoate <=> 2-(alpha-Hydroxypropyl)thiamine diphosphate. 2-Oxobutanoate + Thiamin diphosphate <=> 2-(alpha-Hydroxypropyl)thiamine diphosphate + CO2 (R10996, EC 1.2.4.4). Catalysed by 2-oxoisovalerate dehydrogenase E1 component: TBR22_A49150.
* 2-(alpha-Hydroxypropyl)thiamine diphosphate <=> Enzyme N6-(S-propyldihydrolipoyl)lysine. 2-(alpha-Hydroxypropyl)thiamine diphosphate + Enzyme N6-(lipoyl)lysine <=> Enzyme N6-(S-propyldihydrolipoyl)lysine + Thiamin diphosphate (R10997, EC 1.2.4.4). Catalysed by 2-oxoisovalerate dehydrogenase E1 component: TBR22_A49150.
* (S)-3-Methyl-2-oxopentanoic acid <=> [Dihydrolipoyllysine-residue (2-methylpropanoyl)transferase] S-(2-methylbutanoyl)dihydrolipoyllysine. (S)-3-Methyl-2-oxopentanoic acid + Enzyme N6-(lipoyl)lysine <=> [Dihydrolipoyllysine-residue (2-methylpropanoyl)transferase] S-(2-methylbutanoyl)dihydrolipoyllysine + CO2 (R04225, EC 1.2.4.4). Catalysed by 2-oxoisovalerate dehydrogenase E1 component: TBR22_A49150.
* alpha-D-Glucose <=> D-Fructose (R00878, EC 5.3.1.5). Catalysed by xylose isomerase: xylA (TBR22_A19780).
* D-Fructose <=> D-Fructose 6-phosphate. ATP + D-Fructose <=> ADP + D-Fructose 6-phosphate (R00760, EC 2.7.1.4). Catalysed by fructokinase: TBR22_A23800.
* D-Fructose 1-phosphate <=> Glycerone phosphate. D-Fructose 1-phosphate <=> Glycerone phosphate + D-Glyceraldehyde (R02568, EC 4.1.2.13). Catalysed by fructose-bisphosphate aldolase, class I: fbaB.
* D-Mannose <=> D-Mannose 6-phosphate. Protein N(pi)-phospho-L-histidine + D-Mannose <=> Protein histidine + D-Mannose 6-phosphate (R02630, EC 2.7.1.191). Catalysed by mannose PTS system EIIA component: TBR22_A26150.
* alpha-D-Glucose <=> beta-D-Glucose (R01602, EC 5.1.3.3). Catalysed by aldose 1-epimerase: TBR22_A11430.
* beta-D-Glucose <=> beta-D-Glucose 6-phosphate. ATP + beta-D-Glucose <=> ADP + beta-D-Glucose 6-phosphate (R01600, EC 2.7.1.2). Catalysed by glucokinase: glk; glucokinase: TBR22_A01990, TBR22_A41120.
* alpha-D-Glucose <=> Dextrin. Dextrin + H2O <=> D-Glucose + Dextrin (R01791, EC 3.2.1.3). Catalysed by glucoamylase: TBR22_A42650.
* CTP <=> CMP. CTP + H2O <=> CMP + Diphosphate (R00515, EC 3.6.1.-). Catalysed by nucleoside triphosphate pyrophosphatase: TBR22_A24780.
* CMP <=> Cytidine. CMP + H2O <=> Cytidine + Orthophosphate (R00511, EC 3.1.3.5). Catalysed by 5'-nucleotidase: TBR22_A11380, TBR22_A13410; 5'/3'-nucleotidase: surE.
* Cytidine <=> Uridine. Cytidine + H2O <=> Uridine + Ammonia (R01878, EC 3.5.4.5). Catalysed by cytidine deaminase: TBR22_A37070.
* Cytidine <=> Cytosine. Cytidine + Orthophosphate <=> Cytosine + alpha-D-Ribose 1-phosphate (R02296, EC 2.4.2.2). Catalysed by pyrimidine-nucleoside phosphorylase: TBR22_A37090.
* CMP <=> Cytidine. ATP + Cytidine <=> ADP + CMP (R00513, EC 2.7.1.48). Catalysed by uridine kinase: udk (TBR22_A22350).
* CMP <=> Cytidine. UTP + Cytidine <=> UDP + CMP (R00516). Catalysed by uridine kinase: udk.
* CMP <=> Cytidine. GTP + Cytidine <=> GDP + CMP (R00517, EC 2.7.1.48). Catalysed by uridine kinase: udk.
* CMP <=> Cytidine. dATP + Cytidine <=> dADP + CMP (R01548). Catalysed by uridine kinase: udk.
* CMP <=> Cytidine. dGTP + Cytidine <=> dGDP + CMP (R02091). Catalysed by uridine kinase: udk.
* CMP <=> Cytidine. dCTP + Cytidine <=> dCDP + CMP (R02371). Catalysed by uridine kinase: udk.
* CMP <=> Cytidine. dUTP + Cytidine <=> dUDP + CMP (R02372). Catalysed by uridine kinase: udk.
* CDP <=> CMP. ATP + CMP <=> ADP + CDP (R00512, EC 2.7.4.25). Catalysed by CMP/dCMP kinase: TBR22_A34290.
* dCTP <=> dUTP. dCTP + H2O <=> dUTP + Ammonia (R02325, EC 3.5.4.13). Catalysed by dCTP deaminase: dcd (TBR22_A30530).
* dUDP <=> dUMP. ATP + dUMP <=> ADP + dUDP (R02098, EC 2.7.4.9). Catalysed by dTMP kinase: TBR22_A09410, TBR22_A09420, tmk.
* Glutaryl-CoA <=> Glutaconyl-1-CoA. Glutaryl-CoA + Acceptor <=> Glutaconyl-1-CoA + Reduced acceptor (R05579, EC 1.3.99.32). Catalysed by glutaryl-CoA dehydrogenase (non-decarboxylating): TBR22_A29330.
* Cadaverine <=> 5-Aminopentanal. Cadaverine + H2O + Oxygen <=> 5-Aminopentanal + Ammonia + Hydrogen peroxide (R06740, EC 1.4.3.21). Catalysed by primary-amine oxidase: tynA (TBR22_A51260).
* L-Serine <=> Dehydroalanine. L-Serine <=> Dehydroalanine + H2O (R00590, EC 4.3.1.17). Catalysed by L-serine dehydratase: TBR22_A21890, sdaA.
* L-Serine <=> 5,10-Methylenetetrahydromethanopterin. L-Serine + 5,6,7,8-Tetrahydromethanopterin <=> 5,10-Methylenetetrahydromethanopterin + Glycine + H2O (R09099, EC 2.1.2.1). Catalysed by glycine hydroxymethyltransferase: glyA.
* N-Acetyl-D-glucosamine <=> N-Acetyl-alpha-D-glucosamine 1-phosphate. N-Acetyl-D-glucosamine + ATP <=> N-Acetyl-alpha-D-glucosamine 1-phosphate + ADP (R08968, EC 2.7.1.162, 2.7.1.-). Catalysed by N-acetylmuramate 1-kinase: TBR22_A37500.
* Chitobiose <=> N-Acetyl-D-glucosamine. Chitobiose + H2O <=> 2 N-Acetyl-D-glucosamine (R00022, EC 3.2.1.52). Catalysed by beta-N-acetylhexosaminidase: TBR22_A08780, TBR22_A31090.
* Uroporphyrinogen I <=> Coproporphyrinogen I. Uroporphyrinogen I <=> Coproporphyrinogen I + 4 CO2 (R04972, EC 4.1.1.37). Catalysed by uroporphyrinogen decarboxylase: hemE.
* Protoporphyrin <=> Magnesium protoporphyrin. ATP + Protoporphyrin + Magnesium cation + H2O <=> ADP + Orthophosphate + Magnesium protoporphyrin + 2 H+ (R03877, EC 6.6.1.1). Catalysed by magnesium chelatase subunit I: TBR22_A36790.
* Heme <=> Heme O. Heme + H2O + trans,trans-Farnesyl diphosphate <=> Heme O + Diphosphate (R07411, EC 2.5.1.141). Catalysed by heme o synthase: ctaB (TBR22_A49600).
* Heme O <=> Heme A. Heme O + H2O + 2 Acceptor <=> Heme A + 2 Reduced acceptor (R07412, EC 1.17.99.9). Catalysed by heme a synthase: TBR22_A43980.
* Hydroxyproline <=> L-1-Pyrroline-3-hydroxy-5-carboxylate. Hydroxyproline + NAD+ <=> L-1-Pyrroline-3-hydroxy-5-carboxylate + NADH + H+ (R03291, EC 1.5.1.2). Catalysed by pyrroline-5-carboxylate reductase: proC.
* Hydroxyproline <=> L-1-Pyrroline-3-hydroxy-5-carboxylate. Hydroxyproline + NADP+ <=> L-1-Pyrroline-3-hydroxy-5-carboxylate + NADPH + H+ (R03293, EC 1.5.1.2). Catalysed by pyrroline-5-carboxylate reductase: proC.
* alpha-D-Ribose 1-phosphate <=> D-Ribose 5-phosphate (R01057, EC 5.4.2.2, 5.4.2.7). Catalysed by phosphoglucomutase: TBR22_A12480; phosphopentomutase: deoB (TBR22_A33520).
* UMP <=> UTP. UTP + H2O <=> UMP + Diphosphate (R00662, EC 3.6.1.-). Catalysed by nucleoside triphosphate pyrophosphatase: TBR22_A24780.
* UMP <=> Uridine. UMP + H2O <=> Uridine + Orthophosphate (R00963, EC 3.1.3.5). Catalysed by 5'-nucleotidase: TBR22_A11380, TBR22_A13410; 5'/3'-nucleotidase: surE.
* UMP <=> Uracil. UMP + Diphosphate <=> Uracil + 5-Phospho-alpha-D-ribose 1-diphosphate (R00966, EC 2.4.2.9). Catalysed by uracil phosphoribosyltransferase: upp (TBR22_A23550); pyrimidine operon attenuation protein / uracil phosphoribosyltransferase: pyrR (TBR22_A07240).
* UMP <=> Uridine. UTP + Uridine <=> UDP + UMP (R00967). Catalysed by uridine kinase: udk.
* UMP <=> Uridine. GTP + Uridine <=> GDP + UMP (R00968, EC 2.7.1.48). Catalysed by uridine kinase: udk.
* UMP <=> Uridine. ITP + Uridine <=> IDP + UMP (R00970). Catalysed by uridine kinase: udk.
* UMP <=> Uridine. dGTP + Uridine <=> dGDP + UMP (R01880). Catalysed by uridine kinase: udk.
* UMP <=> Uridine. dTTP + Uridine <=> dTDP + UMP (R02097). Catalysed by uridine kinase: udk.
* UMP <=> Uridine. dCTP + Uridine <=> dCDP + UMP (R02327). Catalysed by uridine kinase: udk.
* UMP <=> Uridine. dUTP + Uridine <=> dUDP + UMP (R02332). Catalysed by uridine kinase: udk.
* Thiamin diphosphate <=> Thiamin monophosphate. Thiamin diphosphate + H2O <=> Thiamin monophosphate + Orthophosphate (R00615, EC 3.6.1.-). Catalysed by ribosome biogenesis GTPase / thiamine phosphate phosphatase: rsgA.
* Thiamin diphosphate <=> Thiamin triphosphate. Thiamin diphosphate + ADP <=> Thiamin triphosphate + AMP (R11319, EC 2.7.4.3). Catalysed by adenylate kinase: TBR22_A38150, adk.
* Inositol 1-phosphate <=> myo-Inositol. Inositol 1-phosphate + H2O <=> myo-Inositol + Orthophosphate (R01185, EC 3.1.3.25). Catalysed by myo-inositol-1(or 4)-monophosphatase: hisN.
* Triacylated phosphatidyl-myo-inositol monomannoside <=> Triacylated phosphatidyl-myo-inositol dimannoside. GDP-D-mannose + Triacylated phosphatidyl-myo-inositol monomannoside <=> GDP + Triacylated phosphatidyl-myo-inositol dimannoside (R12041, EC 2.4.1.346). Catalysed by phosphatidyl-myo-inositol dimannoside synthase: TBR22_A10360.
* Phosphatidyl-myo-inositol monomannoside <=> Phosphatidyl-myo-inositol dimannoside. GDP-D-mannose + Phosphatidyl-myo-inositol monomannoside <=> GDP + Phosphatidyl-myo-inositol dimannoside (R12040, EC 2.4.1.346). Catalysed by phosphatidyl-myo-inositol dimannoside synthase: TBR22_A10360.
* 4-Hydroxybenzaldehyde <=> 4-Cresol. 4-Cresol + 4 Oxidized azurin + H2O <=> 4-Hydroxybenzaldehyde + 4 Reduced azurin + 4 H+ (R02675, EC 1.17.9.1). Catalysed by 4-cresol dehydrogenase (hydroxylating) flavoprotein subunit: TBR22_A12170.
* 2-Polyprenyl-6-methoxy-1,4-benzoquinone <=> 2-Polyprenyl-3-methyl-6-methoxy-1,4-benzoquinone. 2-Polyprenyl-6-methoxy-1,4-benzoquinone + S-Adenosyl-L-methionine <=> 2-Polyprenyl-3-methyl-6-methoxy-1,4-benzoquinone + S-Adenosyl-L-homocysteine (R08774). Catalysed by demethylmenaquinone methyltransferase / 2-methoxy-6-polyprenyl-1,4-benzoquinol methylase: menG_1, menG_2.
* L-Homocysteine <=> L-Methionine. S-Methyl-L-methionine + L-Homocysteine <=> 2 L-Methionine (R11063, EC 2.1.1.10). Catalysed by homocysteine S-methyltransferase: mmuM (TBR22_A08860).
* meso-2,6-Diaminoheptanedioate <=> UDP-N-acetylmuramoyl-L-alanyl-gamma-D-glutamyl-meso-2,6-diaminopimelate. ATP + UDP-N-acetylmuramoyl-L-alanyl-D-glutamate + meso-2,6-Diaminoheptanedioate <=> ADP + Orthophosphate + UDP-N-acetylmuramoyl-L-alanyl-gamma-D-glutamyl-meso-2,6-diaminopimelate (R02788, EC 6.3.2.13). Catalysed by UDP-N-acetylmuramoyl-L-alanyl-D-glutamate--2,6-diaminopimelate ligase: murE (TBR22_A48960).
* UDP-N-acetylmuramoyl-L-alanyl-gamma-D-glutamyl-meso-2,6-diaminopimelate <=> UDP-N-acetylmuramoyl-L-alanyl-D-glutamyl-6-carboxy-L-lysyl-D-alanyl-D-alanine. ATP + UDP-N-acetylmuramoyl-L-alanyl-gamma-D-glutamyl-meso-2,6-diaminopimelate + D-Alanyl-D-alanine <=> ADP + Orthophosphate + UDP-N-acetylmuramoyl-L-alanyl-D-glutamyl-6-carboxy-L-lysyl-D-alanyl-D-alanine (R04617, EC 6.3.2.10). Catalysed by UDP-N-acetylmuramoyl-tripeptide--D-alanyl-D-alanine ligase: murF (TBR22_A48950).
* UDP-N-acetylmuramoyl-L-alanyl-D-glutamyl-6-carboxy-L-lysyl-D-alanyl-D-alanine <=> Undecaprenyl-diphospho-N-acetylmuramoyl-L-alanyl-D-glutamyl-meso-2,6-diaminopimeloyl-D-alanyl-D-alanine. UDP-N-acetylmuramoyl-L-alanyl-D-glutamyl-6-carboxy-L-lysyl-D-alanyl-D-alanine + di-trans,poly-cis-Undecaprenyl phosphate <=> UMP + Undecaprenyl-diphospho-N-acetylmuramoyl-L-alanyl-D-glutamyl-meso-2,6-diaminopimeloyl-D-alanyl-D-alanine (R05630, EC 2.7.8.13). Catalysed by phospho-N-acetylmuramoyl-pentapeptide-transferase: mraY (TBR22_A48940).
* Undecaprenyl-diphospho-N-acetylmuramoyl-L-alanyl-D-glutamyl-meso-2,6-diaminopimeloyl-D-alanyl-D-alanine <=> Undecaprenyl-diphospho-N-acetylmuramoyl-(N-acetylglucosamine)-L-alanyl-D-glutamyl-meso-2,6-diaminopimeloyl-D-alanyl-D-alanine. Undecaprenyl-diphospho-N-acetylmuramoyl-L-alanyl-D-glutamyl-meso-2,6-diaminopimeloyl-D-alanyl-D-alanine + UDP-N-acetyl-alpha-D-glucosamine <=> Undecaprenyl-diphospho-N-acetylmuramoyl-(N-acetylglucosamine)-L-alanyl-D-glutamyl-meso-2,6-diaminopimeloyl-D-alanyl-D-alanine + UDP (R05032, EC 2.4.1.227). Catalysed by UDP-N-acetylglucosamine--N-acetylmuramyl-(pentapeptide) pyrophosphoryl-undecaprenol N-acetylglucosamine transferase: murG_1 (TBR22_A47380), murG_2 (TBR22_A48910).
* UDP-glucose <=> alpha,alpha'-Trehalose 6-phosphate. UDP-glucose + alpha-D-Glucose 6-phosphate <=> UDP + alpha,alpha'-Trehalose 6-phosphate (R02737, EC 2.4.1.15). Catalysed by trehalose 6-phosphate synthase/phosphatase: TBR22_A41970.
* alpha,alpha'-Trehalose 6-phosphate <=> alpha,alpha-Trehalose. alpha,alpha'-Trehalose 6-phosphate + H2O <=> alpha,alpha-Trehalose + Orthophosphate (R02778, EC 3.1.3.12). Catalysed by trehalose 6-phosphate synthase/phosphatase: TBR22_A41970.
* Cellobiose <=> D-Glucose. Cellobiose + H2O <=> 2 D-Glucose (R00306, EC 3.2.1.21). Catalysed by beta-glucosidase: TBR22_A10370, TBR22_A10630, celD; beta-glucosidase: bgl.
* Cellodextrin <=> Cellobiose. Cellodextrin + (n-2) H2O <=> (n-2) D-Glucose + Cellobiose (R02887, EC 3.2.1.21). Catalysed by beta-glucosidase: TBR22_A10370, TBR22_A10630, celD; beta-glucosidase: bgl.
* beta-D-Glucoside <=> D-Glucose. beta-D-Glucoside + H2O <=> D-Glucose + ROH (R03527, EC 3.2.1.21). Catalysed by beta-glucosidase: TBR22_A10370, TBR22_A10630, celD; beta-glucosidase: bgl.
* 2,5-Dioxopentanoate <=> 2-Oxoglutarate. 2,5-Dioxopentanoate + NAD+ + H2O <=> 2-Oxoglutarate + NADH + H+ (R11768, EC 1.2.1.-). Catalysed by alpha-ketoglutaric semialdehyde dehydrogenase: TBR22_A07530, TBR22_A36890.
* L-Xylulose <=> L-Xylulose 1-phosphate. ATP + L-Xylulose <=> ADP + L-Xylulose 1-phosphate (R01902, EC 2.7.1.5). Catalysed by rhamnulokinase: TBR22_A15240.
* L-Arabinonate <=> 2-Dehydro-3-deoxy-L-arabinonate. L-Arabinonate <=> 2-Dehydro-3-deoxy-L-arabinonate + H2O (R02522, EC 4.2.1.25). Catalysed by L-arabonate dehydrase: TBR22_A16550.
* (Indol-3-yl)acetamide <=> Indole-3-acetate. (Indol-3-yl)acetamide + H2O <=> Indole-3-acetate + Ammonia (R03096, EC 3.5.1.4). Catalysed by amidase: gatAX.
* 3-Indoleacetonitrile <=> Indole-3-acetate. 3-Indoleacetonitrile + 2 H2O <=> Indole-3-acetate + Ammonia (R03093, EC 3.5.5.1). Catalysed by nitrilase: TBR22_A18540.
* L-Formylkynurenine <=> Formylanthranilate. L-Formylkynurenine + H2O <=> Formylanthranilate + L-Alanine (R03936, EC 3.7.1.3). Catalysed by kynureninase: kynU.
* Formylanthranilate <=> Anthranilate. Formylanthranilate + H2O <=> Formate + Anthranilate (R00988, EC 3.5.1.9). Catalysed by arylformamidase: TBR22_A21730.
* Anthranilate <=> L-Kynurenine. L-Kynurenine + H2O <=> Anthranilate + L-Alanine (R00987, EC 3.7.1.3). Catalysed by kynureninase: kynU.
* 3-Hydroxyanthranilate <=> Cinnavalininate. 2 3-Hydroxyanthranilate + 4 Oxygen <=> Cinnavalininate + 2 Superoxide + 2 Hydrogen peroxide + 2 H+ (R02670, EC 1.11.1.21, 1.11.1.6). Catalysed by catalase: katE, srpA; catalase-peroxidase: katG.
* Nicotinate D-ribonucleotide <=> Nicotinate D-ribonucleoside. Nicotinate D-ribonucleotide + H2O <=> Nicotinate D-ribonucleoside + Orthophosphate (R03346, EC 3.1.3.5). Catalysed by 5'-nucleotidase: TBR22_A11380, TBR22_A13410; 5'/3'-nucleotidase: surE.
* Nicotinate D-ribonucleoside <=> Nicotinate. Nicotinate D-ribonucleoside + Orthophosphate <=> Nicotinate + alpha-D-Ribose 1-phosphate + H+ (R02295, EC 2.4.2.1). Catalysed by purine-nucleoside phosphorylase: deoD.
* NAD+ <=> NADP+. ATP + NAD+ <=> ADP + NADP+ (R00104, EC 2.7.1.23). Catalysed by NAD+ kinase: nadK (TBR22_A19480).
* NAD+ <=> NADP+. NADPH + NAD+ + H+ <=> NADP+ + NADH + H+ (R13176, EC 7.1.1.1). Catalysed by proton-translocating NAD(P)+ transhydrogenase subunit alpha: TBR22_A46010, pntA (TBR22_A50200); proton-translocating NAD(P)+ transhydrogenase subunit beta: pntB (TBR22_A46000).
* dGDP <=> dGTP. dGTP + Pyruvate <=> dGDP + Phosphoenolpyruvate (R01858, EC 2.7.1.40). Catalysed by pyruvate kinase: TBR22_A46860.
* dGDP <=> dGMP. ATP + dGMP <=> ADP + dGDP (R02090, EC 2.7.4.8). Catalysed by guanylate kinase: gmk.
* dCDP <=> dCMP. ATP + dCMP <=> ADP + dCDP (R01665, EC 2.7.4.25). Catalysed by CMP/dCMP kinase: TBR22_A34290.
* Links Enzyme N6-(lipoyl)lysine + 4-Methyl-2-oxopentanoate and [Dihydrolipoyllysine-residue (2-methylpropanoyl)transferase] S-(3-methylbutanoyl)dihydrolipoyllysine. 4-Methyl-2-oxopentanoate + Enzyme N6-(lipoyl)lysine <=> [Dihydrolipoyllysine-residue (2-methylpropanoyl)transferase] S-(3-methylbutanoyl)dihydrolipoyllysine + CO2 (R01702, EC 1.2.4.4). Catalysed by 2-oxoisovalerate dehydrogenase E1 component: TBR22_A49150.
* GDP-mannose <=> GDP-D-mannuronate. GDP-mannose + H2O + 2 NAD+ <=> GDP-D-mannuronate + 2 NADH + 2 H+ (R00880, EC 1.1.1.132). Catalysed by GDP-mannose 6-dehydrogenase: algD (TBR22_A24300).
* 2-(alpha-D-Mannosyl)-3-phosphoglycerate <=> 2-O-(alpha-D-Mannosyl)-D-glycerate. 2-(alpha-D-Mannosyl)-3-phosphoglycerate + H2O <=> 2-O-(alpha-D-Mannosyl)-D-glycerate + Orthophosphate (R05790, EC 3.1.3.70). Catalysed by mannosyl-3-phosphoglycerate phosphatase: TBR22_A07540.
* L-Alanine <=> D-Alanine (R00401, EC 5.1.1.1). Catalysed by alanine racemase: TBR22_A38680.
* 2,3-Dihydroxytoluene <=> 2-Hydroxy-6-keto-2,4-heptadienoate. 2,3-Dihydroxytoluene + Oxygen <=> 2-Hydroxy-6-keto-2,4-heptadienoate (R04089, EC 1.13.11.2). Catalysed by catechol 2,3-dioxygenase: TBR22_A13000.
* 4-Guanidinobutanamide <=> 4-Guanidinobutanoate. 4-Guanidinobutanamide + H2O <=> 4-Guanidinobutanoate + Ammonia (R03180, EC 3.5.1.4). Catalysed by amidase: gatAX.
* Indole <=> L-Tryptophan. L-Serine + Indole <=> L-Tryptophan + H2O (R00674, EC 4.2.1.20). Catalysed by tryptophan synthase alpha chain: trpA; tryptophan synthase beta chain: trpB_2; tryptophan synthase beta chain: trpB_1.
* 3-Dehydroshikimate <=> Shikimate. Shikimate + PQQ <=> 3-Dehydroshikimate + PQQH2 (R02415, EC 1.1.5.8). Catalysed by quinate dehydrogenase (quinone): gcd-1 (TBR22_A15760), TBR22_A15770, TBR22_A41380, TBR22_A42420.
* Pyridoxal phosphate <=> Pyridoxamine phosphate. Pyridoxamine phosphate + H2O + Oxygen <=> Pyridoxal phosphate + Ammonia + Hydrogen peroxide (R00277, EC 1.4.3.5). Catalysed by pyridoxamine 5'-phosphate oxidase: pdxH.
* D-Gluconic acid <=> D-Glucono-1,5-lactone. D-Glucono-1,5-lactone + H2O <=> D-Gluconic acid (R01519, EC 3.1.1.17). Catalysed by gluconolactonase: TBR22_A13150.
* D-Glucono-1,5-lactone <=> D-Glucose. D-Glucose + Ubiquinone <=> D-Glucono-1,5-lactone + Ubiquinol (R06620, EC 1.1.5.2). Catalysed by quinoprotein glucose dehydrogenase: TBR22_A12500, TBR22_A32860.
* O-Phospho-L-serine <=> L-Cysteine. O-Phospho-L-serine + Hydrogen sulfide <=> L-Cysteine + Orthophosphate (R07274, EC 2.5.1.47). Catalysed by cysteine synthase: TBR22_A30500.
* Tryptamine <=> Indole-3-acetaldehyde. Tryptamine + H2O + Oxygen <=> Indole-3-acetaldehyde + Ammonia + Hydrogen peroxide (R02173, EC 1.4.3.4). Catalysed by monoamine oxidase: TBR22_A50540.
* Thymine <=> Thymidine. Thymidine + Orthophosphate <=> Thymine + 2-Deoxy-D-ribose 1-phosphate (R01570, EC 2.4.2.2). Catalysed by pyrimidine-nucleoside phosphorylase: TBR22_A37090.
* Thymidine <=> dTMP. ATP + Thymidine <=> ADP + dTMP (R01567, EC 2.7.1.21). Catalysed by thymidine kinase: tdk (TBR22_A34430).
* dTTP <=> dTMP. dTTP + H2O <=> dTMP + Diphosphate (R11323, EC 3.6.1.-). Catalysed by nucleoside triphosphate pyrophosphatase: TBR22_A24780.
* Thymidine <=> dTMP. dTMP + H2O <=> Thymidine + Orthophosphate (R01569, EC 3.1.3.5). Catalysed by 5'-nucleotidase: TBR22_A11380, TBR22_A13410; 5'/3'-nucleotidase: surE.
* 3-Hydroxypimeloyl-CoA <=> 3-Oxopimeloyl-CoA. 3-Hydroxypimeloyl-CoA + NAD+ <=> 3-Oxopimeloyl-CoA + NADH + H+ (R05305, EC 1.1.1.35). Catalysed by 3-hydroxyacyl-CoA dehydrogenase: TBR22_A49710.
* 3-Oxopimeloyl-CoA <=> Glutaryl-CoA. 3-Oxopimeloyl-CoA + CoA <=> Glutaryl-CoA + Acetyl-CoA (R05586, EC 2.3.1.16). Catalysed by acetyl-CoA acyltransferase: TBR22_A49730.
* Biotin <=> Biotinyl-5'-AMP. ATP + Biotin <=> Diphosphate + Biotinyl-5'-AMP (R01074, EC 6.3.4.15). Catalysed by BirA family transcriptional regulator, biotin operon repressor / biotin---[acetyl-CoA-carboxylase] ligase: TBR22_A34080.
* Biotinyl-5'-AMP <=> Holo-[carboxylase]. Biotinyl-5'-AMP + Apo-[carboxylase] <=> AMP + Holo-[carboxylase] (R05145, EC 6.3.4.15). Catalysed by BirA family transcriptional regulator, biotin operon repressor / biotin---[acetyl-CoA-carboxylase] ligase: TBR22_A34080.
* HCO3- <=> CO2. HCO3- + H+ <=> CO2 + H2O (R10092, EC 4.2.1.1). Catalysed by carbonic anhydrase: TBR22_A10580, TBR22_A12530, TBR22_A21420; carbonic anhydrase: TBR22_A22660.
* Starch <=> alpha-D-Glucose. Starch + H2O <=> D-Glucose + Starch (R01790, EC 3.2.1.3). Catalysed by glucoamylase: TBR22_A42650.
* Starch <=> Dextrin. Starch <=> Dextrin + Maltose (R02112, EC 3.2.1.1). Catalysed by maltose alpha-D-glucosyltransferase / alpha-amylase: TBR22_A05590.
* Maltodextrin <=> Maltose. Maltodextrin + H2O <=> Maltose (R11262, EC 3.2.1.1). Catalysed by maltose alpha-D-glucosyltransferase / alpha-amylase: TBR22_A05590.
* Maltose <=> alpha,alpha-Trehalose (R01557, EC 5.4.99.16). Catalysed by maltose alpha-D-glucosyltransferase / alpha-amylase: TBR22_A05590.
* Maltose <=> D-Glucose. Amylose + n D-Glucose <=> n Maltose (R05196, EC 2.4.1.25). Catalysed by 4-alpha-glucanotransferase: malQ, TBR22_A31890.
* S-Adenosyl-L-homocysteine <=> S-Inosyl-L-homocysteine. S-Adenosyl-L-homocysteine + H2O <=> S-Inosyl-L-homocysteine + Ammonia (R00193, EC 3.5.4.28). Catalysed by 5-methylthioadenosine/S-adenosylhomocysteine deaminase: TBR22_A23620, mtaD.
* Tetrahydrobiopterin <=> 4a-Hydroxytetrahydrobiopterin. L-Phenylalanine + Tetrahydrobiopterin + Oxygen <=> L-Tyrosine + 4a-Hydroxytetrahydrobiopterin (R07211, EC 1.14.16.1). Catalysed by phenylalanine-4-hydroxylase: TBR22_A22480.
* 4a-Hydroxytetrahydrobiopterin <=> Dihydrobiopterin. 4a-Hydroxytetrahydrobiopterin <=> Dihydrobiopterin + H2O (R04734, EC 4.2.1.96). Catalysed by 4a-hydroxytetrahydrobiopterin dehydratase: TBR22_A50720.
* O-Acetyl-L-serine <=> S-Sulfo-L-cysteine. O-Acetyl-L-serine + Thiosulfate <=> S-Sulfo-L-cysteine + Acetate (R03132, EC 2.5.1.144). Catalysed by S-sulfo-L-cysteine synthase (O-acetyl-L-serine-dependent): TBR22_A16770.
* Naringenin <=> Naringenin 7-O-beta-D-glucoside. Naringenin 7-O-beta-D-glucoside + H2O <=> Naringenin + beta-D-Glucose (R13081, EC 3.2.1.21). Catalysed by beta-glucosidase: TBR22_A10370, TBR22_A10630, celD; beta-glucosidase: bgl.
* N-Acetylneuraminate <=> N-Acetyl-D-mannosamine. N-Acetylneuraminate <=> N-Acetyl-D-mannosamine + Pyruvate (R01811, EC 4.1.3.3). Catalysed by N-acetylneuraminate lyase: nanA (TBR22_A34660).
* Tyramine <=> 4-Hydroxyphenylacetaldehyde. Tyramine + H2O + Oxygen <=> 4-Hydroxyphenylacetaldehyde + Ammonia + Hydrogen peroxide (R02382, EC 1.4.3.21, 1.4.3.4). Catalysed by monoamine oxidase: TBR22_A50540; primary-amine oxidase: tynA.
* L-2,4-Diaminobutanoate <=> 1,3-Diaminopropane. L-2,4-Diaminobutanoate <=> 1,3-Diaminopropane + CO2 (R07650, EC 4.1.1.86). Catalysed by L-2,4-diaminobutyrate decarboxylase: TBR22_A32670.
* 1,3-Diaminopropane <=> 3-Aminopropanal. 1,3-Diaminopropane + Oxygen + H2O <=> 3-Aminopropanal + Ammonia + Hydrogen peroxide (R03139, EC 1.4.3.21). Catalysed by primary-amine oxidase: tynA.
* (S)-4-Hydroxymandelonitrile <=> Dhurrin. Dhurrin + H2O <=> (S)-4-Hydroxymandelonitrile + beta-D-Glucose (R10035, EC 3.2.1.21). Catalysed by beta-glucosidase: TBR22_A10370, TBR22_A10630, celD; beta-glucosidase: bgl.
* Galactosylceramide <=> GM4. Galactosylceramide + N-Acetylneuraminate <=> GM4 + H2O (R04018, EC 3.2.1.18). Catalysed by sialidase-1: TBR22_A07500, TBR22_A34670.
* Galactosylceramide <=> Sulfatide. Sulfatide + H2O <=> Galactosylceramide + Sulfate (R04856, EC 3.1.6.1). Catalysed by arylsulfatase: aslA1 (TBR22_A23410).
* Reduced FMN <=> Prenylated FMNH2. Dimethylallyl phosphate + Reduced FMN <=> Prenylated FMNH2 + Orthophosphate (R11225, EC 2.5.1.129). Catalysed by flavin prenyltransferase: ubiX.
* L-Ribulose 5-phosphate <=> L-Ribulose. ATP + L-Ribulose <=> ADP + L-Ribulose 5-phosphate (R02439, EC 2.7.1.16). Catalysed by L-ribulokinase: araB.
* (GalNAc)2 (GlcA)1 (S)2 <=> DWA-2. G12336 + H2O <=> DWA-2 + N-Acetylgalactosamine 4-sulfate (R07825, EC 3.2.1.35). Catalysed by hyaluronoglucosaminidase: TBR22_A01770.
* Molybdoenzyme molybdenum cofactor <=> Guanylyl molybdenum cofactor. Molybdoenzyme molybdenum cofactor + GTP <=> Guanylyl molybdenum cofactor + Diphosphate (R11581, EC 2.7.7.77). Catalysed by molybdenum cofactor guanylyltransferase: TBR22_A34030.
* Molybdoenzyme molybdenum cofactor <=> Cytidylyl molybdenum cofactor. Molybdoenzyme molybdenum cofactor + CTP <=> Cytidylyl molybdenum cofactor + Diphosphate (R11582, EC 2.7.7.76). Catalysed by molybdenum cofactor cytidylyltransferase: TBR22_A47740.
* Dopamine <=> 3,4-Dihydroxyphenylacetaldehyde. Dopamine + H2O + Oxygen <=> 3,4-Dihydroxyphenylacetaldehyde + Ammonia + Hydrogen peroxide (R04300, EC 1.4.3.21, 1.4.3.4). Catalysed by monoamine oxidase: TBR22_A50540; primary-amine oxidase: tynA.
* 3-Methoxytyramine <=> 3-Methoxy-4-hydroxyphenylacetaldehyde. 3-Methoxytyramine + H2O + Oxygen <=> 3-Methoxy-4-hydroxyphenylacetaldehyde + Hydrogen peroxide + Ammonia (R04890, EC 1.4.3.4). Catalysed by monoamine oxidase: TBR22_A50540.
* 5-Oxoproline <=> L-Glutamate. ATP + 5-Oxoproline + 2 H2O <=> ADP + Orthophosphate + L-Glutamate (R00251, EC 3.5.2.9). Catalysed by 5-oxoprolinase (ATP-hydrolysing) subunit A: TBR22_A07850; 5-oxoprolinase (ATP-hydrolysing) subunit B: TBR22_A31060.
* Propanoate <=> Propanoyl-CoA. ATP + Propanoate + CoA <=> AMP + Diphosphate + Propanoyl-CoA (R00925, EC 6.2.1.1). Catalysed by acetyl-CoA synthetase: TBR22_A04910.
* Propanoate <=> Propanoyl-CoA. Acetyl-CoA + Propanoate <=> Acetate + Propanoyl-CoA (R00928, EC 2.8.3.1). Catalysed by propionate CoA-transferase: TBR22_A09340.
* D-Tagatose 6-phosphate <=> D-Tagatose 1,6-bisphosphate. D-Tagatose 6-phosphate + ATP <=> D-Tagatose 1,6-bisphosphate + ADP (R03236, EC 2.7.1.11). Catalysed by ATP-dependent phosphofructokinase / diphosphate-dependent phosphofructokinase: TBR22_A12550, pfkA.
* myo-Inositol 4-phosphate <=> myo-Inositol. myo-Inositol 4-phosphate + H2O <=> myo-Inositol + Orthophosphate (R01186, EC 3.1.3.25). Catalysed by myo-inositol-1(or 4)-monophosphatase: hisN.
* Agmatine <=> N-Carbamoylputrescine. Agmatine + H2O <=> N-Carbamoylputrescine + Ammonia (R01416, EC 3.5.3.12). Catalysed by agmatine deiminase: TBR22_A21810.
* N-Carbamoylputrescine <=> Putrescine. N-Carbamoylputrescine + H2O <=> Putrescine + CO2 + Ammonia (R01152, EC 3.5.1.53). Catalysed by N-carbamoylputrescine amidase: TBR22_A21800.
* N-Methylputrescine <=> 1-Methylpyrrolinium. N-Methylputrescine + Oxygen + H+ <=> 1-Methylpyrrolinium + Hydrogen peroxide + Ammonia (R04027, EC 1.4.3.21). Catalysed by primary-amine oxidase: tynA.
* 5-Hydroxy-N-formylkynurenine <=> 5-Hydroxykynurenine. 5-Hydroxy-N-formylkynurenine + H2O <=> 5-Hydroxykynurenine + Formate (R04911, EC 3.5.1.9). Catalysed by arylformamidase: TBR22_A21730.
* L-Noradrenaline <=> 3,4-Dihydroxymandelaldehyde. L-Noradrenaline + H2O + Oxygen <=> 3,4-Dihydroxymandelaldehyde + Ammonia + Hydrogen peroxide (R02532, EC 1.4.3.4). Catalysed by monoamine oxidase: TBR22_A50540.
* 3,4-Dihydroxymandelaldehyde <=> L-Adrenaline. L-Adrenaline + H2O + Oxygen <=> 3,4-Dihydroxymandelaldehyde + Methylamine + Hydrogen peroxide (R02919, EC 1.4.3.4). Catalysed by monoamine oxidase: TBR22_A50540.

This pathway is Metabolic pathways - Luteitalea sp. TBR-22.
KEGG pathway lub01100
